A KEGG organism pathway
Organism: Nostoc carneum (Prokaryotes > Bacteria > Cyanobacteriota > Nostoc)
Projected from a reference pathway through KEGG orthologs, so not all of it need apply to this organism.
Only part of this genome's gene assignments is listed here.

Reactions:
- Acetyl-CoA => Malonyl-CoA. ATP + Acetyl-CoA + HCO3- <=> ADP + Orthophosphate + Malonyl-CoA (R00742, EC 6.4.1.2). Catalysed by acetyl-CoA carboxylase carboxyl transferase subunit alpha: NIES2107_57530.
- Hexadecanoic acid => Palmitoyl-CoA. ATP + Hexadecanoic acid + CoA <=> AMP + Palmitoyl-CoA + Diphosphate (R01280, EC 6.2.1.3). Catalysed by long-chain-fatty-acid---CoA ligase: NIES2107_47300.

The pathway described above: Fatty acid metabolism - Nostoc carneum
KEGG pathway ncw01212
Class: Pathway map

Modules complete in this genome:
- beta-Oxidation, acyl-CoA synthesis (M00086)
